One subsystem of AGORA2 Staphylococcus aureus M0799, a genome-scale metabolic model of Staphylococcus aureus M0799, version 2.01: 24 reactions and 18 genes.

1. 4-amino-4-deoxychorismate synthase, EC 2.6.1.85
   chorismate + L-glutamine → 4-amino-4-deoxychorismate + L-glutamate  (cytosol)
   Genes: 1158698.3.1454_21.peg or 1158698.3.1455_22.peg
   MetaNetX MNXR30623

2. 4-aminobenzoate synthase, EC 4.1.3.38
   4-amino-4-deoxychorismate → 4-Aminobenzoate + H+ + Pyruvate  (cytosol)
   Genes: 1158698.3.1455_22.peg or 1158698.3.1456.peg
   MetaNetX MNXR467

3. dihydropteroate synthase, EC 2.5.1.15
   2-Amino-4-hydroxy-6-hydroxymethyl-7,8-dihydropteridine + 4-Aminobenzoate → Dihydropteroate + H2O  (cytosol)
   Genes: U3I_RS10490
   MetaNetX MNXR1587

4. dihydrofolate synthase, EC 6.3.2.12
   ATP + Dihydropteroate + L-glutamate → ADP + 7,8-Dihydrofolate + H+ + phosphate  (cytosol)
   Genes: 1158698.3.2495_11_19.peg
   MetaNetX MNXR32670

5. dihydrofolate reductase, EC 1.5.1.3
   7,8-Dihydrofolate + NADP+ ⇌ Folate + NADPH  (cytosol)
   Genes: U3I_RS15320
   MetaNetX MNXR2269

6. Dihydrofolate Reductase, EC 1.5.1.3
   7,8-Dihydrofolate + H+ + NADPH ⇌ NADP+ + 5,6,7,8-Tetrahydrofolate  (cytosol)
   Genes: 1158698.3.2213_12.peg
   Rhea 15012; KEGG R00939; MetaNetX MNXR97401

7. TetrahydrofolateL-glutamate gamma-ligase (ADP-forming), EC 6.3.2.17
   ATP + L-glutamate + 5,6,7,8-Tetrahydrofolate → ADP + H+ + phosphate + Tetrahydrofolyl-[Glu](2)  (cytosol)
   Genes: 1158698.3.2495_11_19.peg
   MetaNetX MNXR82872

8. Formate-Tetrahydrofolate Ligase, EC 6.3.2.17
   ATP + Formate + 5,6,7,8-Tetrahydrofolate → 10-Formyltetrahydrofolate + ADP + phosphate  (cytosol)
   Genes: U3I_RS17035
   MetaNetX MNXR2319

9. Folylpolyglutamate Synthetase (10Fthf), EC 6.3.2.17
   10-Formyltetrahydrofolate + ATP + 4 L-glutamate → 10-formyltetrahydrofolate-[Glu](5) + ADP + 3 H2O + H+ + phosphate  (cytosol)
   Genes: U3I_RS16700 and U3I_RS16700
   MetaNetX MNXR81305

10. Methenyltetrahydrofolate Cyclohydrolase, EC 3.5.4.9
   H2O + 5,10-Methenyltetrahydrofolate ⇌ 10-Formyltetrahydrofolate + H+  (cytosol)
   Genes: U3I_RS17035 or (U3I_RS13165 and U3I_RS13165)
   Rhea 23703; KEGG R01655; MetaNetX MNXR101748

11. dihydropteroate synthase, EC 2.5.1.15
   2-Amino-4-hydroxy-6-hydroxymethyl-7,8-dihydropteridine diphosphate + 4-Aminobenzoate → Dihydropteroate + Diphosphate  (cytosol)
   Genes: 1158698.3.1255.peg
   MetaNetX MNXR69004

12. alkaline phosphatase (Dihydroneopterin), EC 3.1.3.1
   7,8-dihydroneopterin 3-triphosphate(4-) + 3 H2O → Dihydroneopterin + 2 H+ + 3 phosphate  (cytosol)
   Genes: U3I_RS07550
   MetaNetX MNXR603

13. dihydroneopterin aldolase, EC 4.1.2.25
   Dihydroneopterin → 2-Amino-4-hydroxy-6-hydroxymethyl-7,8-dihydropteridine + glycolaldehyde  (cytosol)
   Genes: 1158698.3.1256_7.peg
   MetaNetX MNXR1567

14. 2-amino-4-hydroxy-6-hydroxymethyldihydropteridine diphosphokinase, EC 2.7.6.3
   2-Amino-4-hydroxy-6-hydroxymethyl-7,8-dihydropteridine + ATP → 2-Amino-4-hydroxy-6-hydroxymethyl-7,8-dihydropteridine diphosphate + AMP + H+  (cytosol)
   Genes: 1158698.3.1257.peg
   MetaNetX MNXR55638

15. Meso-diaminopimelate D-dehydrogenase, EC 1.4.1.16
   meso-2,6-Diaminoheptanedioate + H2O + NADP+ ⇌ H+ + L-2-Amino-6-oxopimelate + NADPH + Ammonium  (cytosol)
   Genes: 1158698.3.2188.peg
   MetaNetX MNXR93769

16. Dihydroneopterin triphosphate pyrophosphatase, EC 3.6.1.-
   7,8-dihydroneopterin 3-triphosphate(4-) + H2O → Dihydroneopterin monophosphate + H+ + Diphosphate  (cytosol)
   MetaNetX MNXR1717

17. Dihydroneopterin monophosphate dephosphorylase, EC 3.6.1.-
   Dihydroneopterin monophosphate + H2O → Dihydroneopterin + phosphate  (cytosol)
   MetaNetX MNXR1716

18. 5-Formethyltetrahydrofolate Cyclo-Ligase, EC 6.3.3.2
   5-formyltetrahydrofolate(2-) + ATP → ADP + 5,10-Methenyltetrahydrofolate + phosphate  (cytosol)
   Genes: U3I_RS16185
   Rhea 10491; KEGG R02301; MetaNetX MNXR99668

19. Methylenetetrahydrofolate Dehydrogenase (NADP), EC 1.5.1.5
   5,10-Methylenetetrahydrofolate + NADP+ ⇌ 5,10-Methenyltetrahydrofolate + NADPH  (cytosol)
   Genes: U3I_RS13165 and U3I_RS13165
   Rhea 22815; KEGG R01220; MetaNetX MNXR101749

20. methylenetetrahydrofolate reductase NADPH2, EC 1.5.1.20
   5-Methyltetrahydrofolate + NADP+ ⇌ 2 H+ + 5,10-Methylenetetrahydrofolate + NADPH  (cytosol)
   Genes: U3I_RS09830
   MetaNetX MNXR3645

21. GTP 7, 8-8, 9-Dihydrolase, EC 3.5.4.16
   GTP + H2O → Formamidopyrimidine nucleoside triphosphate  (cytosol)
   Genes: U3I_RS10825
   MetaNetX MNXR2834

22. Formamidopyrimidine Nucleoside Triphosphate 7, 8-8, 9-Dihydrolase, EC 3.5.4.16
   Formamidopyrimidine nucleoside triphosphate + H2O → 2,5-Diaminopyrimidine nucleoside triphosphate + Formate + H+  (cytosol)
   Genes: U3I_RS10825
   MetaNetX MNXR85297

23. GTP 7, 8-8, 9-Dihydrolase, EC 3.5.4.16
   2,5-Diaminopyrimidine nucleoside triphosphate → 2,5-Diamino-6-(5-triphosphoryl-3,4-trihydroxy-2-oxopentyl)- amino-4-oxopyrimidine  (cytosol)
   Genes: U3I_RS10825
   MetaNetX MNXR74388

24. 2-Amino-4-Hydroxy-6- (Erythro-1, 2, 3-Trihydroxypropyl) Dihydropteridine Triphosphate 7, 8-8, 9-Dihydrolase, EC 3.5.4.16
   7,8-dihydroneopterin 3-triphosphate(4-) + H2O → 2,5-Diamino-6-(5-triphosphoryl-3,4-trihydroxy-2-oxopentyl)- amino-4-oxopyrimidine  (cytosol)
   Genes: U3I_RS10825
   MetaNetX MNXR74304

Subsystem: Folate metabolism